Novobiocin biosynthesis - Bifidobacterium longum NCC2705
KEGG pathway blo00401
Organism: Bifidobacterium longum NCC2705 (Prokaryotes > Bacteria > Actinomycetota > Bifidobacterium)
Projected from a reference pathway through KEGG orthologs, so not all of it need apply to this organism.
Class: Metabolism > Biosynthesis of other secondary metabolites

Reactions:
- L-Tyrosine <=> 3-(4-Hydroxyphenyl)pyruvate. L-Tyrosine + 2-Oxoglutarate <=> 3-(4-Hydroxyphenyl)pyruvate + L-Glutamate (R00734, EC 2.6.1.1, 2.6.1.9). Catalysed by aspartate aminotransferase: aspC (BL1286); histidinol-phosphate aminotransferase: hisC (BL1296); aspartate aminotransferase: BL0783.
- Prephenate => 3-(4-Hydroxyphenyl)pyruvate. Prephenate + NAD+ <=> 3-(4-Hydroxyphenyl)pyruvate + CO2 + NADH + H+ (R01728, EC 1.3.1.12). Catalysed by prephenate dehydrogenase: tyrA (BL1382).
